Transport, Inner Membrane in Escherichia coli str. K-12 substr. MG1655 (part 1 of 3)
Subsystem of Escherichia coli str. K-12 substr. MG1655 (HanhanXioyoge/ECOMAP), a genome-scale metabolic model of Escherichia coli str. K-12 substr. MG1655. It holds 299 reactions and 264 genes.

1. NMN transport via NMN glycohydrolase (periplasm), EC 3.2.2.14
   H2O [cytosol] + NMN [periplasm] → H+ [cytosol] + Nicotinamide [cytosol] + Alpha-D-Ribose 5-phosphate [cytosol]

2. Pyruvate reversible transport via proton symport (periplasm)
   H+ [periplasm] + Pyruvate [periplasm] ⇌ H+ [cytosol] + Pyruvate [cytosol]

3. Xanthine reversible transport (periplasm)
   Xanthine [periplasm] ⇌ Xanthine [cytosol]

4. Sucrose transport via PEP:Pyr  (periplasm)
   Phosphoenolpyruvate [cytosol] + Sucrose [periplasm] + 0.000527529 prot_pool pseudometabolite for unmeasured proteins [autoPACMEN] → Pyruvate [cytosol] + Sucrose 6-phosphate [cytosol]
   Genes: ptsI and crr and ptsH and murP

5. Taurine transport via ABC system (periplasm), EC 3.6.3.36
   ATP [cytosol] + H2O [cytosol] + Taurine [periplasm] + 0.000388575 prot_pool pseudometabolite for unmeasured proteins [autoPACMEN] → ADP [cytosol] + H+ [cytosol] + Phosphate [cytosol] + Taurine [cytosol]
   Genes: tauC and tauA and tauB

6. Thymidine transport in via proton symport (periplasm)
   H+ [periplasm] + Thymidine [periplasm] + 0.000112262 prot_pool pseudometabolite for unmeasured proteins [autoPACMEN] → H+ [cytosol] + Thymidine [cytosol]
   Genes: nupG or nupC

7. D-xylose transport in via proton symport (periplasm)
   H+ [periplasm] + D-Xylose [periplasm] + 0.000138426 prot_pool pseudometabolite for unmeasured proteins [autoPACMEN] → H+ [cytosol] + D-Xylose [cytosol]
   Genes: xylE

8. Thiamine transport via ABC system (periplasm)
   ATP [cytosol] + H2O [cytosol] + Thiamin [periplasm] + 0.000529935 prot_pool pseudometabolite for unmeasured proteins [autoPACMEN] → ADP [cytosol] + H+ [cytosol] + Phosphate [cytosol] + Thiamin [cytosol]
   Genes: thiB and thiQ and thiP

9. Trehalose transport via PEP:Pyr PTS (periplasm), EC 2.7.1.69
   Phosphoenolpyruvate [cytosol] + Trehalose [periplasm] + 0.000662731 prot_pool pseudometabolite for unmeasured proteins [autoPACMEN] → Pyruvate [cytosol] + Alpha,alpha'-Trehalose 6-phosphate [cytosol]
   Genes: ptsI and crr and treB and ptsH

10. Uridine transport in via proton symport (periplasm)
   H+ [periplasm] + Uridine [periplasm] + 0.000112262 prot_pool pseudometabolite for unmeasured proteins [autoPACMEN] → H+ [cytosol] + Uridine [cytosol]
   Genes: nupG or nupC

11. D-xylose transport via ABC system (periplasm)
   ATP [cytosol] + H2O [cytosol] + D-Xylose [periplasm] + 0.000449986 prot_pool pseudometabolite for unmeasured proteins [autoPACMEN] → ADP [cytosol] + H+ [cytosol] + Phosphate [cytosol] + D-Xylose [cytosol]
   Genes: xylF and xylH and xylG

12. L-xylulose transport in via proton symport (periplasm)
   H+ [periplasm] + L-Xylulose [periplasm] + 0.000255259 prot_pool pseudometabolite for unmeasured proteins [autoPACMEN] → H+ [cytosol] + L-Xylulose [cytosol]
   Genes: yiaN and yiaM and yiaO

13. Cob(1)alamin transport via ABC system (periplasm), EC 3.6.3.33
   ATP [cytosol] + Cob(I)alamin [periplasm] + H2O [cytosol] + 0.0504359 prot_pool pseudometabolite for unmeasured proteins [autoPACMEN] → ADP [cytosol] + Cob(I)alamin [cytosol] + H+ [cytosol] + Phosphate [cytosol]
   Genes: btuF and btuD and btuC

14. N-Acetyl-D-glucosamine transport via PEP:Pyr PTS  (periplasm)
   N-Acetyl-D-glucosamine [periplasm] + Phosphoenolpyruvate [cytosol] + 0.000660643 prot_pool pseudometabolite for unmeasured proteins [autoPACMEN] → N-Acetyl-D-glucosamine 6-phosphate [cytosol] + Pyruvate [cytosol]
   Genes: (ptsH and ptsI and crr and ptsG) or (ptsI and ptsH and nagE)

15. N-acetyl-D-mannosamine transport via PTS  (periplasm)
   N-Acetyl-D-mannosamine [periplasm] + Phosphoenolpyruvate [cytosol] + 0.00123753 prot_pool pseudometabolite for unmeasured proteins [autoPACMEN] → N-Acetyl-D-mannosamine 6-phosphate [cytosol] + Pyruvate [cytosol]
   Genes: manX and manY and ptsH and ptsI and manZ

16. N-acetylneuraminate proton symport (periplasm)
   N-Acetylneuraminate [periplasm] + H+ [periplasm] + 0.000138279 prot_pool pseudometabolite for unmeasured proteins [autoPACMEN] → N-Acetylneuraminate [cytosol] + H+ [cytosol]
   Genes: nanT

17. M-diaminopimelic acid ABC transport (periplasm)
   Meso-2,6-Diaminoheptanedioate [periplasm] + ATP [cytosol] + H2O [cytosol] → Meso-2,6-Diaminoheptanedioate [cytosol] + ADP [cytosol] + H+ [cytosol] + Phosphate [cytosol]

18. Dihydroxyacetone transport via facilitated diffusion (periplasm)
   Dihydroxyacetone [periplasm] ⇌ Dihydroxyacetone [cytosol]

19. L-ascorbate transport via PEP:Pyr PTS (periplasm)
   L-Ascorbate [periplasm] + Phosphoenolpyruvate [cytosol] + 0.000686476 prot_pool pseudometabolite for unmeasured proteins [autoPACMEN] → L-ascorbate-6-phosphate [cytosol] + Pyruvate [cytosol]
   Genes: ptsI and ulaA and ulaC and ptsH and ulaB

20. L-aspartate transport via ABC system (periplasm), EC 3.6.3.21
   L-Aspartate [periplasm] + ATP [cytosol] + H2O [cytosol] + 0.000359335 prot_pool pseudometabolite for unmeasured proteins [autoPACMEN] → ADP [cytosol] + L-Aspartate [cytosol] + H+ [cytosol] + Phosphate [cytosol]
   Genes: gltI and gltJ and gltL and gltK

21. L-aspartate transport in via proton symport (periplasm)
   L-Aspartate [periplasm] + H+ [periplasm] + 0.000121773 prot_pool pseudometabolite for unmeasured proteins [autoPACMEN] → L-Aspartate [cytosol] + H+ [cytosol]
   Genes: gltP

22. Aspartate transport via proton symport (2 H) (periplasm)
   L-Aspartate [periplasm] + 2 H+ [periplasm] + 0.000117325 prot_pool pseudometabolite for unmeasured proteins [autoPACMEN] → L-Aspartate [cytosol] + 2 H+ [cytosol]
   Genes: dctA

23. L-asparate transport via proton symport (3 H) (periplasm)
   L-Aspartate [periplasm] + 3 H+ [periplasm] + 0.000118136 prot_pool pseudometabolite for unmeasured proteins [autoPACMEN] → L-Aspartate [cytosol] + 3 H+ [cytosol]
   Genes: dcuA or dcuB

24. D-galactose transport in via proton symport (periplasm)
   D-Galactose [periplasm] + H+ [periplasm] + 0.000131646 prot_pool pseudometabolite for unmeasured proteins [autoPACMEN] → D-Galactose [cytosol] + H+ [cytosol]
   Genes: galP

25. 4-aminobutyrate transport in via proton symport (periplasm)
   4-Aminobutanoate [periplasm] + H+ [periplasm] + 0.000131898 prot_pool pseudometabolite for unmeasured proteins [autoPACMEN] → 4-Aminobutanoate [cytosol] + H+ [cytosol]
   Genes: gabP

26. D-sorbitol transport via PEP:Pyr PTS (periplasm)
   Phosphoenolpyruvate [cytosol] + D-Sorbitol [periplasm] + 0.000525369 prot_pool pseudometabolite for unmeasured proteins [autoPACMEN] → Pyruvate [cytosol] + D-Sorbitol 6-phosphate [cytosol]
   Genes: srlA and srlB and ptsI and srlE and ptsH

27. Na+/Acetate symport (periplasm)
   Acetate [periplasm] + Sodium [periplasm] + 0.000305715 prot_pool pseudometabolite for unmeasured proteins [autoPACMEN] → Acetate [cytosol] + Sodium [cytosol]
   Genes: actP

28. Adenosine transport in via proton symport (periplasm)
   Adenosine [periplasm] + H+ [periplasm] + 0.000112262 prot_pool pseudometabolite for unmeasured proteins [autoPACMEN] → Adenosine [cytosol] + H+ [cytosol]
   Genes: nupG or nupC

29. D-allose transport via ABC system (periplasm)
   D-Allose [periplasm] + ATP [cytosol] + H2O [cytosol] + 0.000408723 prot_pool pseudometabolite for unmeasured proteins [autoPACMEN] → ADP [cytosol] + D-Allose [cytosol] + H+ [cytosol] + Phosphate [cytosol]
   Genes: alsB and alsA and alsC

30. Nicotinic acid uptake (periplasm)
   Nicotinate [periplasm] → Nicotinate [cytosol]

31. Carnitine/butyrobetaine antiporter (periplasm)
   L-Carnitine [periplasm] + Gamma-butyrobetaine [cytosol] + 0.000438355 prot_pool pseudometabolite for unmeasured proteins [autoPACMEN] → L-Carnitine [cytosol] + Gamma-butyrobetaine [periplasm]
   Genes: caiT

32. Deoxyguanosine transport in via proton symport (periplasm)
   Deoxyguanosine [periplasm] + H+ [periplasm] + 0.000119785 prot_pool pseudometabolite for unmeasured proteins [autoPACMEN] → Deoxyguanosine [cytosol] + H+ [cytosol]
   Genes: nupG

33. Deoxyinosine transport in via proton symport (periplasm)
   Deoxyinosine [periplasm] + H+ [periplasm] + 0.000119785 prot_pool pseudometabolite for unmeasured proteins [autoPACMEN] → Deoxyinosine [cytosol] + H+ [cytosol]
   Genes: nupG

34. Deoxyuridine transport in via proton symport (periplasm)
   Deoxyuridine [periplasm] + H+ [periplasm] + 0.000112262 prot_pool pseudometabolite for unmeasured proteins [autoPACMEN] → Deoxyuridine [cytosol] + H+ [cytosol]
   Genes: nupC or nupG

35. D-fructose transport via PEP:Pyr PTS (periplasm)
   D-Fructose [periplasm] + Phosphoenolpyruvate [cytosol] + 0.000751231 prot_pool pseudometabolite for unmeasured proteins [autoPACMEN] → D-Fructose 1-phosphate [cytosol] + Pyruvate [cytosol]
   Genes: fruB and ptsH and fruA and ptsI

36. Fumarate transport via proton symport (2 H) (periplasm)
   Fumarate [periplasm] + 2 H+ [periplasm] + 0.000117325 prot_pool pseudometabolite for unmeasured proteins [autoPACMEN] → Fumarate [cytosol] + 2 H+ [cytosol]
   Genes: dctA

37. Fumarate transport via proton symport (3 H) (periplasm)
   Fumarate [periplasm] + 3 H+ [periplasm] + 0.000118136 prot_pool pseudometabolite for unmeasured proteins [autoPACMEN] → Fumarate [cytosol] + 3 H+ [cytosol]
   Genes: dcuB or dcuA or dcuC

38. Cytosine transport in via proton symport (periplasm)
   Cytosine [periplasm] + H+ [periplasm] + 0.000112711 prot_pool pseudometabolite for unmeasured proteins [autoPACMEN] → Cytosine [cytosol] + H+ [cytosol]
   Genes: codB

39. Cyanate transport via proton symport (periplasm)
   Cyanate [periplasm] + H+ [periplasm] + 0.000106801 prot_pool pseudometabolite for unmeasured proteins [autoPACMEN] → Cyanate [cytosol] + H+ [cytosol]
   Genes: cynX

40. Cytidine transport in via proton symport (periplasm)
   Cytidine [periplasm] + H+ [periplasm] + 0.000112262 prot_pool pseudometabolite for unmeasured proteins [autoPACMEN] → Cytidine [cytosol] + H+ [cytosol]
   Genes: nupC or nupG

41. Deoxyadenosine transport in via proton symport (periplasm)
   Deoxyadenosine [periplasm] + H+ [periplasm] + 0.000112262 prot_pool pseudometabolite for unmeasured proteins [autoPACMEN] → Deoxyadenosine [cytosol] + H+ [cytosol]
   Genes: nupC or nupG

42. Deoxycytidine transport in via proton symport (periplasm)
   Deoxycytidine [periplasm] + H+ [periplasm] + 0.000112262 prot_pool pseudometabolite for unmeasured proteins [autoPACMEN] → Deoxycytidine [cytosol] + H+ [cytosol]
   Genes: nupC or nupG

43. Cobinamide transport via ABC system (uptake, periplasm), EC 3.6.3.33
   ATP [cytosol] + Cobinamide [periplasm] + H2O [cytosol] + 0.0504359 prot_pool pseudometabolite for unmeasured proteins [autoPACMEN] → ADP [cytosol] + Cobinamide [cytosol] + H+ [cytosol] + Phosphate [cytosol]
   Genes: btuF and btuC and btuD

44. Butanesulfonate transport via ABC system (periplasm)
   ATP [cytosol] + Butanesulfonate [periplasm] + H2O [cytosol] + 0.000381865 prot_pool pseudometabolite for unmeasured proteins [autoPACMEN] → ADP [cytosol] + Butanesulfonate [cytosol] + H+ [cytosol] + Phosphate [cytosol]
   Genes: (ssuB and ssuC and ssuA) or (tauA and tauB and tauC)

45. Ethanesulfonate transport via ABC system (periplasm)
   ATP [cytosol] + Ethanesulfonate [periplasm] + H2O [cytosol] + 0.000381865 prot_pool pseudometabolite for unmeasured proteins [autoPACMEN] → ADP [cytosol] + Ethanesulfonate [cytosol] + H+ [cytosol] + Phosphate [cytosol]
   Genes: ssuB and ssuC and ssuA

46. Enterochelin transport (secretion)
   Enterochelin [cytosol] + H+ [periplasm] + 0.000111762 prot_pool pseudometabolite for unmeasured proteins [autoPACMEN] → Enterochelin [periplasm] + H+ [cytosol]
   Genes: entS

47. Putrescine transport in via proton symport
   H+ [periplasm] + Putrescine [periplasm] + 0.000120058 prot_pool pseudometabolite for unmeasured proteins [autoPACMEN] → H+ [cytosol] + Putrescine [cytosol]
   Genes: puuP or potE or plaP

48. Sulfoacetate transport via ABC system (periplasm)
   ATP [cytosol] + H2O [cytosol] + Sulfoacetate [periplasm] + 0.000381865 prot_pool pseudometabolite for unmeasured proteins [autoPACMEN] → ADP [cytosol] + H+ [cytosol] + Phosphate [cytosol] + Sulfoacetate [cytosol]
   Genes: ssuB and ssuC and ssuA

49. Protoheme transport via ABC system (periplasm), EC 3.6.3.41
   ATP [cytosol] + H2O [cytosol] + Protoheme [cytosol] + 0.000317748 prot_pool pseudometabolite for unmeasured proteins [autoPACMEN] → ADP [cytosol] + H+ [cytosol] + Protoheme [periplasm] + Phosphate [cytosol]
   Genes: ccmB and ccmC and ccmD and ccmE and ccmA

50. L-methionine S-oxide transport via ABC system (periplasm)
   ATP [cytosol] + H2O [cytosol] + L-Methionine Sulfoxide [periplasm] → ADP [cytosol] + H+ [cytosol] + L-Methionine Sulfoxide [cytosol] + Phosphate [cytosol]

51. Phenylacetaldehyde reversible transport via proton symport (periplasm)
   H+ [periplasm] + Phenylacetaldehyde [periplasm] ⇌ H+ [cytosol] + Phenylacetaldehyde [cytosol]

52. Lipoate transport via proton symport (periplasm)
   H+ [periplasm] + Lipoate [periplasm] → H+ [cytosol] + Lipoate [cytosol]

53. Na+/myo-inositol symporter (periplasm)
   Myo-Inositol [periplasm] + Sodium [periplasm] + 0.000160314 prot_pool pseudometabolite for unmeasured proteins [autoPACMEN] → Myo-Inositol [cytosol] + Sodium [cytosol]
   Genes: yidK

54. L-methionine R-oxide transport via ABC system (periplasm)
   ATP [cytosol] + H2O [cytosol] + L-methionine-R-sulfoxide [periplasm] → ADP [cytosol] + H+ [cytosol] + L-methionine-R-sulfoxide [cytosol] + Phosphate [cytosol]

55. Isethionate transport via ABC system (periplasm)
   ATP [cytosol] + H2O [cytosol] + Isethionic acid [periplasm] + 0.000381865 prot_pool pseudometabolite for unmeasured proteins [autoPACMEN] → ADP [cytosol] + H+ [cytosol] + Isethionic acid [cytosol] + Phosphate [cytosol]
   Genes: (tauB and tauA and tauC) or (ssuC and ssuB and ssuA)

56. Methanesulfonate transport via ABC system (periplasm)
   ATP [cytosol] + H2O [cytosol] + Methanesulfonate [periplasm] + 0.000381865 prot_pool pseudometabolite for unmeasured proteins [autoPACMEN] → ADP [cytosol] + H+ [cytosol] + Methanesulfonate [cytosol] + Phosphate [cytosol]
   Genes: ssuA and ssuB and ssuC

57. Shikimate transport in via proton symport (periplasm)
   H+ [periplasm] + Shikimate [periplasm] + 0.000123473 prot_pool pseudometabolite for unmeasured proteins [autoPACMEN] → H+ [cytosol] + Shikimate [cytosol]
   Genes: shiA

58. Coprogen transport via ABC system (periplasm)
   ATP [cytosol] + Coprogen [periplasm] + H2O [cytosol] + 0.000416232 prot_pool pseudometabolite for unmeasured proteins [autoPACMEN] → ADP [cytosol] + Coprogen [cytosol] + H+ [cytosol] + Phosphate [cytosol]
   Genes: fhuB and fhuC and fhuD

59. L-Lyxose transport via proton symport (periplasm)
   H+ [periplasm] + L-Lyxose [periplasm] + 9.63664e-05 prot_pool pseudometabolite for unmeasured proteins [autoPACMEN] → H+ [cytosol] + L-Lyxose [cytosol]
   Genes: rhaT

60. Maltose transport via ABC system (periplasm), EC 3.6.3.19
   ATP [cytosol] + H2O [cytosol] + Maltose [periplasm] + 0.0192298 prot_pool pseudometabolite for unmeasured proteins [autoPACMEN] → ADP [cytosol] + H+ [cytosol] + Maltose [cytosol] + Phosphate [cytosol]
   Genes: malG and malF and malK and malE

61. Maltohexaose transport via ABC system (periplasm)
   ATP [cytosol] + H2O [cytosol] + Maltohexaose [periplasm] + 0.000554154 prot_pool pseudometabolite for unmeasured proteins [autoPACMEN] → ADP [cytosol] + H+ [cytosol] + Maltohexaose [cytosol] + Phosphate [cytosol]
   Genes: malF and malE and malG and malK

62. Maltopentaose transport via ABC system (periplasm)
   ATP [cytosol] + H2O [cytosol] + Maltopentaose [periplasm] + 0.000554154 prot_pool pseudometabolite for unmeasured proteins [autoPACMEN] → ADP [cytosol] + H+ [cytosol] + Maltopentaose [cytosol] + Phosphate [cytosol]
   Genes: malF and malK and malG and malE

63. Maltotriose transport via ABC system (periplasm), EC 3.6.3.-
   ATP [cytosol] + H2O [cytosol] + Maltotriose [periplasm] + 0.000554154 prot_pool pseudometabolite for unmeasured proteins [autoPACMEN] → ADP [cytosol] + H+ [cytosol] + Maltotriose [cytosol] + Phosphate [cytosol]
   Genes: malF and malE and malK and malG

64. Maltotetraose transport via ABC system (periplasm), EC 3.6.3.-
   ATP [cytosol] + H2O [cytosol] + Maltotetraose [periplasm] + 0.000554154 prot_pool pseudometabolite for unmeasured proteins [autoPACMEN] → ADP [cytosol] + H+ [cytosol] + Maltotetraose [cytosol] + Phosphate [cytosol]
   Genes: malE and malF and malG and malK

65. Mannose-6-phosphate transport via phosphate antiport (periplasm)
   D-Mannose 6-phosphate [periplasm] + 2 Phosphate [cytosol] + 0.000130675 prot_pool pseudometabolite for unmeasured proteins [autoPACMEN] → D-Mannose 6-phosphate [cytosol] + 2 Phosphate [periplasm]
   Genes: uhpT

66. 2-O-alpha-mannosyl-D-glycerate transport via PEP:Pyr PTS (periplasm)
   2(alpha-D-Mannosyl)-D-glycerate [periplasm] + Phosphoenolpyruvate [cytosol] + 0.000531699 prot_pool pseudometabolite for unmeasured proteins [autoPACMEN] → 2(alpha-D-Mannosyl-6-phosphate)-D-glycerate [cytosol] + Pyruvate [cytosol]
   Genes: mngA and ptsH and ptsI

67. L-rhamnose transport via proton symport (periplasm)
   H+ [periplasm] + L-Rhamnose [periplasm] + 9.63664e-05 prot_pool pseudometabolite for unmeasured proteins [autoPACMEN] → H+ [cytosol] + L-Rhamnose [cytosol]
   Genes: rhaT

68. Mannitol transport via PEP:Pyr PTS (periplasm)
   D-Mannitol [periplasm] + Phosphoenolpyruvate [cytosol] + 0.00051969 prot_pool pseudometabolite for unmeasured proteins [autoPACMEN] → D-Mannitol 1-phosphate [cytosol] + Pyruvate [cytosol]
   Genes: (cmtA and ptsH and cmtB and ptsI) or (mtlA and ptsH and ptsI) or (srlE and srlB and ptsH and srlA and ptsI)

69. NMN permease (periplasm)
   NMN [periplasm] + 6.97091e-05 prot_pool pseudometabolite for unmeasured proteins [autoPACMEN] → NMN [cytosol]
   Genes: pnuC

70. Ornithine transport via ABC system (periplasm), EC 3.6.3.21
   ATP [cytosol] + H2O [cytosol] + Ornithine [periplasm] + 0.000353285 prot_pool pseudometabolite for unmeasured proteins [autoPACMEN] → ADP [cytosol] + H+ [cytosol] + Ornithine [cytosol] + Phosphate [cytosol]
   Genes: hisP and hisM and hisQ and argT

71. Pantothenate sodium symporter (periplasm)
   Sodium [periplasm] + (R)-Pantothenate [periplasm] + 0.000133543 prot_pool pseudometabolite for unmeasured proteins [autoPACMEN] → Sodium [cytosol] + (R)-Pantothenate [cytosol]
   Genes: panF

72. D-methionine transport via ABC system (periplasm)
   ATP [cytosol] + H2O [cytosol] + D-Methionine [periplasm] + 0.000391253 prot_pool pseudometabolite for unmeasured proteins [autoPACMEN] → ADP [cytosol] + H+ [cytosol] + D-Methionine [cytosol] + Phosphate [cytosol]
   Genes: metN and metI and metQ

73. L-proline transport via ABC system (periplasm)
   ATP [cytosol] + H2O [cytosol] + L-Proline [periplasm] + 0.000515371 prot_pool pseudometabolite for unmeasured proteins [autoPACMEN] → ADP [cytosol] + H+ [cytosol] + Phosphate [cytosol] + L-Proline [cytosol]
   Genes: proW and proV and proX

74. Na+/Proline-L symporter (periplasm)
   Sodium [periplasm] + L-Proline [periplasm] + 0.000140326 prot_pool pseudometabolite for unmeasured proteins [autoPACMEN] → Sodium [cytosol] + L-Proline [cytosol]
   Genes: putP

75. Putrescine transport via ABC system (periplasm), EC 3.6.3.31
   ATP [cytosol] + H2O [cytosol] + Putrescine [periplasm] + 0.000367748 prot_pool pseudometabolite for unmeasured proteins [autoPACMEN] → ADP [cytosol] + H+ [cytosol] + Phosphate [cytosol] + Putrescine [cytosol]
   Genes: (ydcT and ydcS and ydcU and ydcV) or (potI and potF and potG and potH) or (potC and potB and potA and potD)

76. Adenosylcobalamin transport via ABC system (periplasm)
   Adenosylcobalamin [periplasm] + ATP [cytosol] + H2O [cytosol] + 0.000396178 prot_pool pseudometabolite for unmeasured proteins [autoPACMEN] → Adenosylcobalamin [cytosol] + ADP [cytosol] + H+ [cytosol] + Phosphate [cytosol]
   Genes: btuF and btuD and btuC

77. L-carnitine transport via ABC system (periplasm)
   ATP [cytosol] + L-Carnitine [periplasm] + H2O [cytosol] + 0.000515371 prot_pool pseudometabolite for unmeasured proteins [autoPACMEN] → ADP [cytosol] + L-Carnitine [cytosol] + H+ [cytosol] + Phosphate [cytosol]
   Genes: proV and proX and proW

78. Crotonobetaine transport via ABC system (periplasm)
   ATP [cytosol] + Crotonobetaine [periplasm] + H2O [cytosol] + 0.000515371 prot_pool pseudometabolite for unmeasured proteins [autoPACMEN] → ADP [cytosol] + Crotonobetaine [cytosol] + H+ [cytosol] + Phosphate [cytosol]
   Genes: proV and proW and proX

79. D-ribose transport via ABC system (periplasm), EC 3.6.3.17
   ATP [cytosol] + H2O [cytosol] + D-Ribose [periplasm] + 0.000408723 prot_pool pseudometabolite for unmeasured proteins [autoPACMEN] → ADP [cytosol] + H+ [cytosol] + Phosphate [cytosol] + D-Ribose [cytosol]
   Genes: (rbsA and rbsC and rbsB and rbsD) or (ytfR and ytfT and ytfQ and yjfF) or (alsC and alsB and alsA)

80. S-methylmethionine permease (periplasm)
   H+ [periplasm] + S-Methyl-L-methionine [periplasm] + 0.000130467 prot_pool pseudometabolite for unmeasured proteins [autoPACMEN] → H+ [cytosol] + S-Methyl-L-methionine [cytosol]
   Genes: mmuP

81. L-glutamine transport via ABC system (periplasm), EC 3.6.3.21
   ATP [cytosol] + L-Glutamine [periplasm] + H2O [cytosol] + 0.000334084 prot_pool pseudometabolite for unmeasured proteins [autoPACMEN] → ADP [cytosol] + L-Glutamine [cytosol] + H+ [cytosol] + Phosphate [cytosol]
   Genes: glnQ and glnH and glnP

82. L-glutamate transport via ABC system (periplasm), EC 3.6.3.21
   ATP [cytosol] + L-Glutamate [periplasm] + H2O [cytosol] + 0.000359335 prot_pool pseudometabolite for unmeasured proteins [autoPACMEN] → ADP [cytosol] + L-Glutamate [cytosol] + H+ [cytosol] + Phosphate [cytosol]
   Genes: gltJ and gltK and gltI and gltL

83. Na+/glutamate symport (periplasm)
   L-Glutamate [periplasm] + Sodium [periplasm] + 0.000109549 prot_pool pseudometabolite for unmeasured proteins [autoPACMEN] → L-Glutamate [cytosol] + Sodium [cytosol]
   Genes: gltS

84. 1,4-alpha-D-glucan transport via ABC system (periplasm)
   1,4-alpha-D-glucan [periplasm] + ATP [cytosol] + H2O [cytosol] + 0.000554154 prot_pool pseudometabolite for unmeasured proteins [autoPACMEN] → 1,4-alpha-D-glucan [cytosol] + ADP [cytosol] + H+ [cytosol] + Phosphate [cytosol]
   Genes: malK and malG and malE and malF

85. Glycerol-3-phosphate : phosphate antiporter (periplasm)
   Glycerol 3-phosphate [periplasm] + Phosphate [cytosol] + 0.00012991 prot_pool pseudometabolite for unmeasured proteins [autoPACMEN] → Glycerol 3-phosphate [cytosol] + Phosphate [periplasm]
   Genes: glpT

86. Glycolate transport via sodium symport (periplasm)
   Glycolate [periplasm] + Sodium [periplasm] + 0.000305715 prot_pool pseudometabolite for unmeasured proteins [autoPACMEN] → Glycolate [cytosol] + Sodium [cytosol]
   Genes: actP

87. L-histidine transport via ABC system (periplasm), EC 3.6.3.21
   ATP [cytosol] + H2O [cytosol] + L-Histidine [periplasm] + 0.000354555 prot_pool pseudometabolite for unmeasured proteins [autoPACMEN] → ADP [cytosol] + H+ [cytosol] + L-Histidine [cytosol] + Phosphate [cytosol]
   Genes: hisQ and hisM and hisP and hisJ

88. Galactitol transport via PEP:Pyr PTS (periplasm)
   Galactitol [periplasm] + Phosphoenolpyruvate [cytosol] + 0.000671631 prot_pool pseudometabolite for unmeasured proteins [autoPACMEN] → Galactitol 1-phosphate [cytosol] + Pyruvate [cytosol]
   Genes: gatB and ptsH and gatC and gatA and ptsI

89. D-glucose transport via PEP:Pyr PTS (periplasm)
   D-Glucose [periplasm] + Phosphoenolpyruvate [cytosol] + 0.000255026 prot_pool pseudometabolite for unmeasured proteins [autoPACMEN] → D-Glucose 6-phosphate [cytosol] + Pyruvate [cytosol]
   Genes: (ptsH and ptsG and ptsI and crr) or (crr and malX and ptsH and ptsI) or (manX and ptsH and manZ and manY and ptsI)

90. D-glucose transport in via proton symport (periplasm)
   D-Glucose [periplasm] + H+ [periplasm] + 0.000131646 prot_pool pseudometabolite for unmeasured proteins [autoPACMEN] → D-Glucose [cytosol] + H+ [cytosol]
   Genes: galP

91. N-acetylmuramate transport via PEP:Pyr PTS (periplasm)
   N-Acetylmuramate [periplasm] + Phosphoenolpyruvate [cytosol] + 0.000527529 prot_pool pseudometabolite for unmeasured proteins [autoPACMEN] → N-acetylmuramate 6-phosphate [cytosol] + Pyruvate [cytosol]
   Genes: ptsH and crr and ptsI and murP

92. Xanthine transport in via proton symport (periplasm)
   H+ [periplasm] + Xanthine [periplasm] + 0.000126186 prot_pool pseudometabolite for unmeasured proteins [autoPACMEN] → H+ [cytosol] + Xanthine [cytosol]
   Genes: xanP or xanQ or uacT

93. Sn-Glycerol 3-phosphate transport via ABC system (periplasm), EC 3.6.3.20
   ATP [cytosol] + Glycerol 3-phosphate [periplasm] + H2O [cytosol] + 0.000496449 prot_pool pseudometabolite for unmeasured proteins [autoPACMEN] → ADP [cytosol] + Glycerol 3-phosphate [cytosol] + H+ [cytosol] + Phosphate [cytosol]
   Genes: ugpB and ugpA and ugpE and ugpC

94. Aerobactin transport via ABC system (periplasm)
   Aerobactin [periplasm] + ATP [cytosol] + H2O [cytosol] + 0.000416232 prot_pool pseudometabolite for unmeasured proteins [autoPACMEN] → ADP [cytosol] + Aerobactin [cytosol] + H+ [cytosol] + Phosphate [cytosol]
   Genes: fhuB and fhuC and fhuD

95. Arsenite efflux via ATP hydrolysis (periplasm), EC 3.6.3.16
   Arsenite [cytosol] + ATP [cytosol] + H2O [cytosol] + 0.000234965 prot_pool pseudometabolite for unmeasured proteins [autoPACMEN] → ADP [cytosol] + Arsenite [periplasm] + H+ [cytosol] + Phosphate [cytosol]
   Genes: arsB

96. D-galactose transport via ABC system (periplasm), EC 3.6.3.17
   ATP [cytosol] + D-Galactose [periplasm] + H2O [cytosol] + 0.000413772 prot_pool pseudometabolite for unmeasured proteins [autoPACMEN] → ADP [cytosol] + D-Galactose [cytosol] + H+ [cytosol] + Phosphate [cytosol]
   Genes: (mglA and mglC and mglB) or (ytfR and ytfQ and ytfT and yjfF)

97. Guanine transport in via proton symport (periplasm)
   Guanine [periplasm] + H+ [periplasm] + 0.000126186 prot_pool pseudometabolite for unmeasured proteins [autoPACMEN] → Guanine [cytosol] + H+ [cytosol]
   Genes: xanP

98. H2s transport (periplasm)
   Hydrogen sulfide [cytosol] → Hydrogen sulfide [periplasm]
   Genes: none (spontaneous)

99. D-mannose transport via PEP:Pyr PTS (periplasm)
   D-Mannose [periplasm] + Phosphoenolpyruvate [cytosol] + 0.00123753 prot_pool pseudometabolite for unmeasured proteins [autoPACMEN] → D-Mannose 6-phosphate [cytosol] + Pyruvate [cytosol]
   Genes: ptsI and manY and manZ and manX and ptsH

100. Cellobiose transport via PEPPyr PTS
   Cellobiose [extracellular space] + Phosphoenolpyruvate [cytosol] + 0.000539029 prot_pool pseudometabolite for unmeasured proteins [autoPACMEN] → 6-Phospho-beta-D-glucosyl-(1,4)-D-glucose [cytosol] + Pyruvate [cytosol]
   Genes: (ptsI and ascF and ptsH) or (chbC and chbB and chbA and ptsI and ptsH)

101. Maltose transport via PEP:Pyr PTS (periplasm)
   Maltose [periplasm] + Phosphoenolpyruvate [cytosol] + 0.000545152 prot_pool pseudometabolite for unmeasured proteins [autoPACMEN] → Maltose 6'-phosphate [cytosol] + Pyruvate [cytosol]
   Genes: ptsH and malX and crr and ptsI